One subsystem of SRR9220042.asm1 (Gibbons-Lab/2021_microbiome_course_data), a genome-scale metabolic model of an organism or community that the file does not name: 3 reactions and 4 genes.
The model file names no subsystems; reactions are grouped by the subsystem or pathway that their identifiers have in BiGG, VMH, KEGG or MetaCyc, so a group may be only a fragment of its pathway.

reaction | equation | compartment | EC | gene rule | PMID
BUTCT2 | Acetoacetate + Butanoyl-CoA → Acetoacetyl-CoA + Butyrate (n-C4:0) | cytosol | - | k141_136_31 and k141_136_32 | -
GCDH | Glutaryl-CoA mitochondria ⇌ Crotonoyl-CoA + CO2 + H+ | cytosol | - | k141_106_80 | -
OGDE1 | 2 Oxoadipate + Lipoamide + H+ → S-Glutaryldihydrolipoamide + CO2 | cytosol | - | k141_311_8 | -

Subsystem: Lysine degradation